Pathway: Selenocompound metabolism - Citrobacter freundii complex sp. CFNIH3
KEGG pathway cfq00450
Organism: Citrobacter freundii complex sp. CFNIH3 (Prokaryotes > Bacteria > Enterobacteria > Citrobacter)
Projected from a reference pathway through KEGG orthologs, so not all of it need apply to this organism.
Class: Metabolism > Metabolism of other amino acids

Reactions:
* L-Selenocysteine => L-Alanine + Hydrogen selenide. L-Selenocysteine + Reduced acceptor <=> Hydrogen selenide + L-Alanine + Acceptor (R03599, EC 4.4.1.16). Catalysed by cysteine desulfurase / selenocysteine lyase: C2U38_13205.
* Hydrogen selenide => Selenophosphoric acid. ATP + Hydrogen selenide + H2O <=> AMP + Selenophosphoric acid + Orthophosphate (R03595, EC 2.7.9.3). Catalysed by selenide, water dikinase: C2U38_13700.
* L-Seryl-tRNA(Sec) + Selenophosphoric acid => L-Selenocysteinyl-tRNA(Sec). L-Seryl-tRNA(Sec) + Selenophosphoric acid <=> L-Selenocysteinyl-tRNA(Sec) + Orthophosphate (R08219, EC 2.9.1.1). Catalysed by L-seryl-tRNA(Ser) seleniumtransferase: C2U38_02275, C2U38_26655.
* Selenate => Adenylyl selenate. ATP + Selenate <=> Diphosphate + Adenylyl selenate (R04929, EC 2.7.7.4). Catalysed by sulfate adenylyltransferase subunit 1: C2U38_19910; sulfate adenylyltransferase subunit 2: C2U38_19905.
* L-Selenocysteine => L-Selenocystathionine. O-Phosphorylhomoserine + L-Selenocysteine <=> L-Selenocystathionine + Orthophosphate (R04944, EC 2.5.1.48). Catalysed by cystathionine gamma-synthase: C2U38_24785.
* L-Selenocystathionine => Selenohomocysteine. L-Selenocystathionine + H2O <=> Selenohomocysteine + Ammonia + Pyruvate (R04941, EC 4.4.1.13). Catalysed by cysteine-S-conjugate beta-lyase: C2U38_02910, C2U38_21680; cysteine-S-conjugate beta-lyase: C2U38_12615, C2U38_19115.
* Selenohomocysteine => L-Selenomethionine. Selenohomocysteine + 5-Methyltetrahydropteroyltri-L-glutamate <=> L-Selenomethionine + Tetrahydropteroyltri-L-glutamate (R09365, EC 2.1.1.13, 2.1.1.14). Catalysed by 5-methyltetrahydrofolate--homocysteine methyltransferase: C2U38_24350; 5-methyltetrahydropteroyltriglutamate--homocysteine methyltransferase: C2U38_25450.
* L-Selenomethionine => Methaneselenol. L-Selenomethionine + H2O <=> Methaneselenol + Ammonia + 2-Oxobutanoate (R04770, EC 4.4.1.11). Catalysed by methionine-gamma-lyase: megL (C2U38_00210).
* L-Selenomethionine => Selenomethionyl-tRNA(Met). ATP + L-Selenomethionine + tRNA(Met) <=> AMP + Diphosphate + Selenomethionyl-tRNA(Met) (R04773, EC 6.1.1.10). Catalysed by methionyl-tRNA synthetase: metG (C2U38_16080).
* L-Selenocysteine => L-Selenocystathionine. O-Succinyl-L-homoserine + L-Selenocysteine <=> L-Selenocystathionine + Succinate (R04946, EC 2.5.1.48). Catalysed by cystathionine gamma-synthase: C2U38_24785.
* Selenate => Selenite. Selenite + H2O + Ferricytochrome c <=> Selenate + Ferrocytochrome c (R07229, EC 1.97.1.9). Catalysed by Tat-targeted selenate reductase subunit YnfE: C2U38_12410.
* Selenite => Hydrogen selenide. Hydrogen selenide + 3 NADP+ + 3 H2O <=> Selenite + 3 NADPH + 5 H+ (R03596, EC 1.8.1.9). Catalysed by thioredoxin reductase (NADPH): C2U38_08525.
* Methylselenic acid => Methaneselenol. 2 NADPH + 2 H+ + Methylselenic acid <=> 2 NADP+ + 2 H2O + Methaneselenol (R09372, EC 1.8.1.9). Catalysed by thioredoxin reductase (NADPH): C2U38_08525.
